Lactobacillus curvatus CRL 705 (Tjmoutinho/Lactobacillus): One carbon pool by folate
Organism: Latilactobacillus curvatus CRL 705
10 reactions and 6 genes.
The model file names no subsystems; reactions are grouped by the subsystem or pathway that their identifiers have in BiGG, VMH, KEGG or MetaCyc, so a group may be only a fragment of its pathway.

- NADP + 5-10-Methylenetetrahydrofolate <-> NADPH + 5-10-Methenyltetrahydrofolate in the cytosol. 5,10-methylenetetrahydrofolate:NADP+ oxidoreductase (EC 1.5.1.5), encoded by 1074451_._3_._peg_._397 and 1074451_._3_._peg_._397.
- H2O + 5-10-Methenyltetrahydrofolate <-> H+ + 10-Formyltetrahydrofolate in the cytosol. 5,10-Methenyltetrahydrofolate 5-hydrolase(decyclizing) (EC 3.5.4.9), encoded by 1074451_._3_._peg_._942 or (1074451_._3_._peg_._397 and 1074451_._3_._peg_._397).
- ATP + Formate + Tetrahydrofolate <-> ADP + Phosphate + 10-Formyltetrahydrofolate in the cytosol. Formate:tetrahydrofolate ligase (ADP-forming) (EC 6.3.4.3), encoded by 1074451_._3_._peg_._942.
- 2 H+ + Tetrahydrofolate + N-Formyl-GAR <-> H2O + 5-10-Methenyltetrahydrofolate + GAR in the cytosol. rxn03005 (EC 2.1.2.2), encoded by 1074451_._3_._peg_._409.
- H2O + 5-10-Methenyltetrahydrofolate <-> H+ + 5-Formyltetrahydrofolate in the cytosol. S-Aminomethyldihydrolipoylprotein:(6S)-tetrahydrofolate aminomethyltransferase (ammonia-forming) (EC 2.1.2.10), encoded by 1074451_._3_._peg_._409.
- L-Glutamate + 5-Formyltetrahydrofolate <-> H+ + Tetrahydrofolate + N-Formyl-L-glutamate in the cytosol. 5-Formyltetrahydrofolate:L-glutamate N-formiminotransferase (EC 2.1.2.5), encoded by 1074451_._3_._peg_._384.
- NADP + Tetrahydrofolate <-> NADPH + H+ + Dihydrofolate in the cytosol. 5,6,7,8-Tetrahydrofolate:NADP+ oxidoreductase (EC 1.5.1.3), encoded by 1074451_._3_._peg_._826.
- NADP + Dihydrofolate <-> NADPH + H+ + Folate in the cytosol. Dihydrofolate:NADP+ oxidoreductase (EC 1.5.1.3), encoded by 1074451_._3_._peg_._826.
- ATP + 5-Formyltetrahydrofolate -> ADP + Phosphate + 5-10-Methenyltetrahydrofolate in the cytosol. 5-Formyltetrahydrofolate cyclo-ligase (ADP-forming) (EC 6.3.3.2), encoded by 1074451_._3_._peg_._186.
- NADPH + H+ + 5-10-Methylenetetrahydrofolate -> NADP + 5-Methyltetrahydrofolate in the cytosol. 5-methyltetrahydrofolate:NADP+ oxidoreductase (EC 1.5.1.20), no gene assigned.